# Degradation of aromatic compounds - Burkholderia lata
KEGG pathway bur01220
Organism: Burkholderia lata (Prokaryotes > Bacteria > Betaproteobacteria > Burkholderia)
The steps and any description are KEGG's general ones. This genome's genes are matched to them by orthology.
Class: Pathway map

Microorganisms are known to be capable of degrading diverse chemical substances including man-made chemicals in the environment that are mostly aromatic compounds. This diagram illustrates combination patterns of reaction modules for biodegradation of aromatic compounds, consisting of three main types of ring dihydroxylation modules, followed by meta- or ortho-cleavage modules, together with an optional preprocessing module for converting methyl group to carboxyl group on the aromatic ring.

Catechol meta-cleavage, catechol => acetyl-CoA / 4-methylcatechol => propanoyl-CoA (module M00569, complete in this genome):
1) Catechol => 2-Hydroxymuconate semialdehyde. Catechol + Oxygen <=> 2-Hydroxymuconate semialdehyde (R00816, EC 1.13.11.2). Catalysed by catechol 2,3-dioxygenase: Bcep18194_B1182, Bcep18194_B2964.
2) 2-Hydroxymuconate semialdehyde => 2-Hydroxymuconate. 2-Hydroxymuconate semialdehyde + NAD+ + H2O <=> 2-Hydroxymuconate + NADH + H+ (R02762, EC 1.2.1.85). Catalysed by aminomuconate-semialdehyde/2-hydroxymuconate-6-semialdehyde dehydrogenase: Bcep18194_B2962, Bcep18194_C7647.
3) 2-Hydroxymuconate <=> gamma-Oxalocrotonate (R03966, EC 5.3.2.6). Catalysed by 4-oxalocrotonate tautomerase: Bcep18194_B1138, Bcep18194_B2241, Bcep18194_B2498, Bcep18194_B2957.
4) gamma-Oxalocrotonate => 2-Hydroxy-2,4-pentadienoate. gamma-Oxalocrotonate <=> 2-Hydroxy-2,4-pentadienoate + CO2 (R02602, EC 4.1.1.77). Catalysed by 2-oxo-3-hexenedioate decarboxylase: Bcep18194_B2958, Bcep18194_C7643.
Alternative to steps 2-4: 2-Hydroxymuconate semialdehyde => 2-Hydroxy-2,4-pentadienoate. 2-Hydroxy-2,4-pentadienoate + Formate <=> 2-Hydroxymuconate semialdehyde + H2O (R02604, EC 3.7.1.9). Catalysed by 2-hydroxymuconate-semialdehyde hydrolase: Bcep18194_B1183, Bcep18194_B2956.
5) 2-Hydroxy-2,4-pentadienoate => 4-Hydroxy-2-oxopentanoate. 2-Hydroxy-2,4-pentadienoate + H2O <=> 4-Hydroxy-2-oxopentanoate (R02601, EC 4.2.1.80). Catalysed by 2-keto-4-pentenoate hydratase: Bcep18194_B1186, Bcep18194_B3024, Bcep18194_C7646; 2-oxopent-4-enoate/cis-2-oxohex-4-enoate hydratase: Bcep18194_B1459, Bcep18194_B2961.
6) 4-Hydroxy-2-oxopentanoate => Pyruvate + Acetaldehyde. Acetaldehyde + Pyruvate <=> 4-Hydroxy-2-oxopentanoate (R00750, EC 4.1.3.39). Catalysed by 4-hydroxy 2-oxovalerate aldolase: Bcep18194_B1188, Bcep18194_C7644; 4-hydroxy-2-oxovalerate/4-hydroxy-2-oxohexanoate aldolase: Bcep18194_B1457, Bcep18194_B2959.
7) Acetaldehyde => Acetyl-CoA. Acetaldehyde + CoA + NAD+ <=> Acetyl-CoA + NADH + H+ (R00228, EC 1.2.1.10). Catalysed by acetaldehyde dehydrogenase: Bcep18194_B1187, Bcep18194_C7645; acetaldehyde/propanal dehydrogenase: Bcep18194_B1458, Bcep18194_B2960.
8) New starting compound: 4-Methylcatechol => 2-Hydroxy-5-methyl-cis,cis-muconic semialdehyde. 4-Methylcatechol + Oxygen <=> 2-Hydroxy-5-methyl-cis,cis-muconic semialdehyde (R05295, EC 1.13.11.2). Catalysed by catechol 2,3-dioxygenase: Bcep18194_B1182, Bcep18194_B2964.
9) 2-Hydroxy-5-methyl-cis,cis-muconic semialdehyde => 2-Hydroxy-5-methyl-cis,cis-muconate. 2-Hydroxy-5-methyl-cis,cis-muconic semialdehyde + NAD+ + H2O <=> 2-Hydroxy-5-methyl-cis,cis-muconate + NADH + H+ (R05353, EC 1.2.1.85). Catalysed by aminomuconate-semialdehyde/2-hydroxymuconate-6-semialdehyde dehydrogenase: Bcep18194_B2962, Bcep18194_C7647.
10) 2-Hydroxy-5-methyl-cis,cis-muconate <=> 2-Oxo-5-methyl-cis-muconate (R05389, EC 5.3.2.6). Catalysed by 4-oxalocrotonate tautomerase: Bcep18194_B1138, Bcep18194_B2241, Bcep18194_B2498, Bcep18194_B2957.
11) 2-Oxo-5-methyl-cis-muconate => 2-Hydroxy-cis-hex-2,4-dienoate. 2-Oxo-5-methyl-cis-muconate <=> 2-Hydroxy-cis-hex-2,4-dienoate + CO2 (R05374, EC 4.1.1.77). Catalysed by 2-oxo-3-hexenedioate decarboxylase: Bcep18194_B2958, Bcep18194_C7643.
Alternative to steps 9-11: 2-Hydroxy-5-methyl-cis,cis-muconic semialdehyde => 2-Hydroxy-cis-hex-2,4-dienoate. 2-Hydroxy-5-methyl-cis,cis-muconic semialdehyde + H2O <=> Formate + 2-Hydroxy-cis-hex-2,4-dienoate (R05865, EC 3.7.1.9). Catalysed by 2-hydroxymuconate-semialdehyde hydrolase: Bcep18194_B1183, Bcep18194_B2956.
12) 2-Hydroxy-cis-hex-2,4-dienoate => 4-Hydroxy-2-oxohexanoic acid. 2-Hydroxy-cis-hex-2,4-dienoate + H2O <=> 4-Hydroxy-2-oxohexanoic acid (R05864, EC 4.2.1.132). Catalysed by 2-oxopent-4-enoate/cis-2-oxohex-4-enoate hydratase: Bcep18194_B1459, Bcep18194_B2961.
13) 4-Hydroxy-2-oxohexanoic acid => Pyruvate + Propanal. Propanal + Pyruvate <=> 4-Hydroxy-2-oxohexanoic acid (R05298, EC 4.1.3.43). Catalysed by 4-hydroxy-2-oxovalerate/4-hydroxy-2-oxohexanoate aldolase: Bcep18194_B1457, Bcep18194_B2959.
14) Propanal => Propanoyl-CoA. Propanal + NAD+ + CoA <=> Propanoyl-CoA + NADH + H+ (R09097, EC 1.2.1.87). Catalysed by acetaldehyde/propanal dehydrogenase: Bcep18194_B1458, Bcep18194_B2960.

Benzoate degradation, benzoate => catechol / methylbenzoate => methylcatechol (module M00551, complete in this genome):
1) Benzoate => (1R,6S)-1,6-Dihydroxycyclohexa-2,4-diene-1-carboxylate. Benzoate + NADH + H+ + Oxygen <=> (1R,6S)-1,6-Dihydroxycyclohexa-2,4-diene-1-carboxylate + NAD+ (R05621, EC 1.14.12.10). Catalysed by benzoate/toluate 1,2-dioxygenase subunit alpha: Bcep18194_C7046; benzoate/toluate 1,2-dioxygenase subunit beta: Bcep18194_C7047; benzoate/toluate 1,2-dioxygenase reductase component: Bcep18194_C7048.
2) (1R,6S)-1,6-Dihydroxycyclohexa-2,4-diene-1-carboxylate => Catechol. (1R,6S)-1,6-Dihydroxycyclohexa-2,4-diene-1-carboxylate + NAD+ <=> Catechol + NADH + CO2 + H+ (R00813, EC 1.3.1.25). Catalysed by dihydroxycyclohexadiene carboxylate dehydrogenase: Bcep18194_C7049.
3) New starting compound: Toluate => cis-1,2-Dihydroxy-4-methylcyclohexa-3,5-diene-1-carboxylate. Toluate + Oxygen + NADH + H+ <=> cis-1,2-Dihydroxy-4-methylcyclohexa-3,5-diene-1-carboxylate + NAD+ (R05290, EC 1.14.12.-). Catalysed by benzoate/toluate 1,2-dioxygenase subunit alpha: Bcep18194_C7046; benzoate/toluate 1,2-dioxygenase subunit beta: Bcep18194_C7047; benzoate/toluate 1,2-dioxygenase reductase component: Bcep18194_C7048.
4) cis-1,2-Dihydroxy-4-methylcyclohexa-3,5-diene-1-carboxylate => 4-Methylcatechol. cis-1,2-Dihydroxy-4-methylcyclohexa-3,5-diene-1-carboxylate + NAD+ <=> 4-Methylcatechol + CO2 + NADH + H+ (R05292, EC 1.3.1.67). Catalysed by dihydroxycyclohexadiene carboxylate dehydrogenase: Bcep18194_C7049.
5) New starting compound: o-Toluate => 1,2-Dihydroxy-6-methylcyclohexa-3,5-dienecarboxylate. o-Toluate + Oxygen + NADH + H+ <=> 1,2-Dihydroxy-6-methylcyclohexa-3,5-dienecarboxylate + NAD+ (R05428, EC 1.14.12.-). Catalysed by benzoate/toluate 1,2-dioxygenase subunit alpha: Bcep18194_C7046; benzoate/toluate 1,2-dioxygenase subunit beta: Bcep18194_C7047; benzoate/toluate 1,2-dioxygenase reductase component: Bcep18194_C7048.
6) 1,2-Dihydroxy-6-methylcyclohexa-3,5-dienecarboxylate => 2,3-Dihydroxytoluene. 1,2-Dihydroxy-6-methylcyclohexa-3,5-dienecarboxylate + NAD+ <=> 2,3-Dihydroxytoluene + NADH + CO2 + H+ (R05314, EC 1.3.1.68). Catalysed by dihydroxycyclohexadiene carboxylate dehydrogenase: Bcep18194_C7049.
7) New starting compound: m-Methylbenzoate => 1,6-Dihydroxy-5-methylcyclohexa-2,4-dienecarboxylate. m-Methylbenzoate + NADH + Oxygen + H+ <=> 1,6-Dihydroxy-5-methylcyclohexa-2,4-dienecarboxylate + NAD+ (R05665, EC 1.14.12.-). Catalysed by benzoate/toluate 1,2-dioxygenase subunit alpha: Bcep18194_C7046; benzoate/toluate 1,2-dioxygenase subunit beta: Bcep18194_C7047; benzoate/toluate 1,2-dioxygenase reductase component: Bcep18194_C7048.
8) 1,6-Dihydroxy-5-methylcyclohexa-2,4-dienecarboxylate => 2,3-Dihydroxytoluene. 1,6-Dihydroxy-5-methylcyclohexa-2,4-dienecarboxylate + NAD+ <=> 2,3-Dihydroxytoluene + CO2 + NADH + H+ (R05309, EC 1.3.1.-). Catalysed by dihydroxycyclohexadiene carboxylate dehydrogenase: Bcep18194_C7049.

Homoprotocatechuate degradation, homoprotocatechuate => 2-oxohept-3-enedioate (module M00533, complete in this genome):
1) 3,4-Dihydroxyphenylacetate => 2-Hydroxy-5-carboxymethylmuconate semialdehyde. 3,4-Dihydroxyphenylacetate + Oxygen <=> 2-Hydroxy-5-carboxymethylmuconate semialdehyde (R03303, EC 1.13.11.15). Catalysed by 3,4-dihydroxyphenylacetate 2,3-dioxygenase: Bcep18194_B1780.
2) 2-Hydroxy-5-carboxymethylmuconate semialdehyde => 5-Carboxymethyl-2-hydroxymuconate. 2-Hydroxy-5-carboxymethylmuconate semialdehyde + NAD+ + H2O <=> 5-Carboxymethyl-2-hydroxymuconate + NADH + H+ (R04418, EC 1.2.1.60). Catalysed by 5-carboxymethyl-2-hydroxymuconic-semialdehyde dehydrogenase: Bcep18194_B1781.
3) 5-Carboxymethyl-2-hydroxymuconate <=> 5-Carboxy-2-oxohept-3-enedioate (R04379, EC 5.3.3.10). Catalysed by 5-carboxymethyl-2-hydroxymuconate isomerase: Bcep18194_B0126, Bcep18194_B1779.
4) 5-Carboxy-2-oxohept-3-enedioate => 2-Hydroxyhepta-2,4-dienedioate. 5-Carboxy-2-oxohept-3-enedioate <=> 2-Hydroxyhepta-2,4-dienedioate + CO2 (R04380, EC 4.1.1.68). Catalysed by 5-oxopent-3-ene-1,2,5-tricarboxylate decarboxylase / 2-hydroxyhepta-2,4-diene-1,7-dioate isomerase: Bcep18194_B1782, Bcep18194_B1783.
5) 2-Hydroxyhepta-2,4-dienedioate => 2-Oxohept-3-enedioate. 2-Oxohept-3-enedioate <=> 2-Hydroxyhepta-2,4-dienedioate (R04134, EC 5.3.3.-). Catalysed by 5-oxopent-3-ene-1,2,5-tricarboxylate decarboxylase / 2-hydroxyhepta-2,4-diene-1,7-dioate isomerase: Bcep18194_B1782, Bcep18194_B1783.

Catechol ortho-cleavage, catechol => 3-oxoadipate (module M00568, complete in this genome):
1) Catechol => cis,cis-Muconate. Catechol + Oxygen <=> cis,cis-Muconate (R00817, EC 1.13.11.1). Catalysed by catechol 1,2-dioxygenase: Bcep18194_B2329, Bcep18194_C7045.
2) cis,cis-Muconate <=> (S)-5-Oxo-2,5-dihydrofuran-2-acetate (R06989, EC 5.5.1.1). Catalysed by muconate cycloisomerase: Bcep18194_B2328, Bcep18194_C7044.
3) (S)-5-Oxo-2,5-dihydrofuran-2-acetate <=> 2-Oxo-2,3-dihydrofuran-5-acetate (R06990, EC 5.3.3.4). Catalysed by muconolactone D-isomerase: Bcep18194_B2330.
4) 2-Oxo-2,3-dihydrofuran-5-acetate => 3-Oxoadipate. 2-Oxo-2,3-dihydrofuran-5-acetate + H2O <=> 3-Oxoadipate (R02991, EC 3.1.1.24). Catalysed by 3-oxoadipate enol-lactonase: Bcep18194_B3126.

Benzene degradation, benzene => catechol (module M00548, complete in this genome):
1) Benzene => Phenol. Benzene + Oxygen + NADH + H+ <=> Phenol + NAD+ + H2O (R10042, EC 1.14.13.244). Catalysed by phenol/toluene 2-monooxygenase (NADH) P3/A3: Bcep18194_B2968; phenol/toluene 2-monooxygenase (NADH) P1/A1: Bcep18194_B2970; phenol/toluene 2-monooxygenase (NADH) P2/A2: Bcep18194_B2969; phenol/toluene 2-monooxygenase (NADH) P4/A4: Bcep18194_B2967; phenol/toluene 2-monooxygenase (NADH) P5/A5: Bcep18194_B2966; phenol/toluene 2-monooxygenase (NADH) P0/A0: Bcep18194_B2971.
2) Phenol => Catechol. Phenol + Oxygen + NADH + H+ <=> Catechol + NAD+ + H2O (R10043, EC 1.14.13.244). Catalysed by phenol/toluene 2-monooxygenase (NADH) P3/A3: Bcep18194_B2968; phenol/toluene 2-monooxygenase (NADH) P1/A1: Bcep18194_B2970; phenol/toluene 2-monooxygenase (NADH) P2/A2: Bcep18194_B2969; phenol/toluene 2-monooxygenase (NADH) P4/A4: Bcep18194_B2967; phenol/toluene 2-monooxygenase (NADH) P5/A5: Bcep18194_B2966; phenol/toluene 2-monooxygenase (NADH) P0/A0: Bcep18194_B2971.

Trans-cinnamate degradation, trans-cinnamate => acetyl-CoA (module M00545, partly present):
1) trans-Cinnamate => cis-3-(3-Carboxyethenyl)-3,5-cyclohexadiene-1,2-diol. trans-Cinnamate + Oxygen + NADH + H+ <=> cis-3-(3-Carboxyethenyl)-3,5-cyclohexadiene-1,2-diol + NAD+ (R06783, EC 1.14.12.19). Catalysed by 3-phenylpropionate/trans-cinnamate dioxygenase ferredoxin reductase component: Bcep18194_A6008, Bcep18194_B1115; 3-phenylpropionate/trans-cinnamate dioxygenase ferredoxin component: Bcep18194_A6009, Bcep18194_B1103.
2) cis-3-(3-Carboxyethenyl)-3,5-cyclohexadiene-1,2-diol => trans-2,3-Dihydroxycinnamate. Reaction R06785. No gene is listed for this step.
3) From the substrate of step 1: trans-Cinnamate => trans-3-Hydroxycinnamate. Reaction R06781. No gene is listed for this step.
4) trans-3-Hydroxycinnamate => trans-2,3-Dihydroxycinnamate. trans-3-Hydroxycinnamate + Oxygen + NADH + H+ <=> trans-2,3-Dihydroxycinnamate + H2O + NAD+ (R06787, EC 1.14.13.127). Catalysed by 3-(3-hydroxy-phenyl)propionate hydroxylase: Bcep18194_A3910, Bcep18194_A4123, Bcep18194_A4483.
5) trans-2,3-Dihydroxycinnamate => 2-Hydroxy-6-ketononatrienedioate. Reaction R06788. No gene is listed for this step.
6) 2-Hydroxy-6-ketononatrienedioate => 2-Hydroxy-2,4-pentadienoate. Reaction R06789. No gene is listed for this step.
7) 2-Hydroxy-2,4-pentadienoate => 4-Hydroxy-2-oxopentanoate. Reaction R02601 (Bcep18194_B1186, Bcep18194_B3024, Bcep18194_C7646, Bcep18194_B1459, Bcep18194_B2961), as in step 5 of module M00569.
8) 4-Hydroxy-2-oxopentanoate => Acetaldehyde. Reaction R00750 (Bcep18194_B1188, Bcep18194_C7644, Bcep18194_B1457, Bcep18194_B2959), as in step 6 of module M00569.
9) Acetaldehyde => Acetyl-CoA. Reaction R00228 (Bcep18194_B1187, Bcep18194_C7645, Bcep18194_B1458, Bcep18194_B2960), as in step 7 of module M00569.

Further reactions:
p-Tolualdehyde => Toluate. p-Tolualdehyde + NADP+ + H2O <=> Toluate + NADPH + H+ (R05289, EC 1.2.1.28). Catalysed by benzaldehyde dehydrogenase (NAD): Bcep18194_A4913, Bcep18194_A5913.
2-Methylbenzaldehyde => o-Toluate. 2-Methylbenzaldehyde + NADP+ + H2O <=> o-Toluate + NADPH + H+ (R05663, EC 1.2.1.28). Catalysed by benzaldehyde dehydrogenase (NAD): Bcep18194_A4913, Bcep18194_A5913.
3-Methylbenzaldehyde => m-Methylbenzoate. 3-Methylbenzaldehyde + NADP+ + H2O <=> m-Methylbenzoate + NADPH + H+ (R05664, EC 1.2.1.28). Catalysed by benzaldehyde dehydrogenase (NAD): Bcep18194_A4913, Bcep18194_A5913.
Benzaldehyde => Benzoate. Benzaldehyde + NAD+ + H2O <=> Benzoate + NADH + H+ (R01419, EC 1.2.1.28). Catalysed by benzaldehyde dehydrogenase (NAD): Bcep18194_A4913, Bcep18194_A5913.
2-Hydroxycyclohexane-1-carbonyl-CoA => 2-Oxocyclohexane-1-carbonyl-CoA. 2-Hydroxycyclohexane-1-carbonyl-CoA + NAD+ <=> 2-Oxocyclohexane-1-carbonyl-CoA + NADH + H+ (R05582, EC 1.1.1.-). Catalysed by 2-hydroxycyclohexanecarboxyl-CoA dehydrogenase: Bcep18194_C7115, Bcep18194_C7276.
4-Methylcatechol => 3-Methyl-cis,cis-hexadienedioate. 4-Methylcatechol + Oxygen <=> 3-Methyl-cis,cis-hexadienedioate (R05299, EC 1.13.11.1). Catalysed by catechol 1,2-dioxygenase: Bcep18194_B2329, Bcep18194_C7045.
3-Methyl-cis,cis-hexadienedioate <=> 3-Methylmuconolactone (R09229, EC 5.5.1.1). Catalysed by muconate cycloisomerase: Bcep18194_B2328, Bcep18194_C7044.
Toluate => cis-1,2-Dihydroxy-4-methylcyclohexa-3,5-diene-1-carboxylate. Toluate + Oxygen + NADPH + H+ <=> cis-1,2-Dihydroxy-4-methylcyclohexa-3,5-diene-1-carboxylate + NADP+ (R05291, EC 1.14.12.-). Catalysed by benzoate/toluate 1,2-dioxygenase subunit alpha: Bcep18194_C7046; benzoate/toluate 1,2-dioxygenase subunit beta: Bcep18194_C7047; benzoate/toluate 1,2-dioxygenase reductase component: Bcep18194_C7048.
cis-1,2-Dihydroxy-4-methylcyclohexa-3,5-diene-1-carboxylate => 4-Methylcatechol. cis-1,2-Dihydroxy-4-methylcyclohexa-3,5-diene-1-carboxylate + NADP+ <=> 4-Methylcatechol + CO2 + NADPH + H+ (R05293, EC 1.3.1.67). Catalysed by dihydroxycyclohexadiene carboxylate dehydrogenase: Bcep18194_C7049.
3,4-Dihydroxybenzoate => 3-Carboxy-cis,cis-muconate. 3,4-Dihydroxybenzoate + Oxygen <=> 3-Carboxy-cis,cis-muconate (R01631, EC 1.13.11.3). Catalysed by protocatechuate 3,4-dioxygenase, alpha subunit: Bcep18194_B1860; protocatechuate 3,4-dioxygenase, beta subunit: Bcep18194_B1859.
3-Carboxy-cis,cis-muconate => 2-Carboxy-2,5-dihydro-5-oxofuran-2-acetate. 2-Carboxy-2,5-dihydro-5-oxofuran-2-acetate <=> 3-Carboxy-cis,cis-muconate (R03307, EC 5.5.1.2). Catalysed by 3-carboxy-cis,cis-muconate cycloisomerase: Bcep18194_B3127.
2-Carboxy-2,5-dihydro-5-oxofuran-2-acetate => 2-Oxo-2,3-dihydrofuran-5-acetate. 2-Carboxy-2,5-dihydro-5-oxofuran-2-acetate <=> 2-Oxo-2,3-dihydrofuran-5-acetate + CO2 (R03470, EC 4.1.1.44). Catalysed by 4-carboxymuconolactone decarboxylase: Bcep18194_A5144, Bcep18194_B0521, Bcep18194_B1956, Bcep18194_B2446, Bcep18194_B3125.
4-Hydroxybenzoate => 3,4-Dihydroxybenzoate. 4-Hydroxybenzoate + Oxygen + NADPH + H+ <=> 3,4-Dihydroxybenzoate + NADP+ + H2O (R01298, EC 1.14.13.2). Catalysed by p-hydroxybenzoate 3-monooxygenase: Bcep18194_B3130.
Benzoate => (1R,6S)-1,6-Dihydroxycyclohexa-2,4-diene-1-carboxylate. Benzoate + NADPH + H+ + Oxygen <=> (1R,6S)-1,6-Dihydroxycyclohexa-2,4-diene-1-carboxylate + NADP+ (R05622, EC 1.14.12.10). Catalysed by benzoate/toluate 1,2-dioxygenase subunit alpha: Bcep18194_C7046; benzoate/toluate 1,2-dioxygenase subunit beta: Bcep18194_C7047; benzoate/toluate 1,2-dioxygenase reductase component: Bcep18194_C7048.
2,3-Dihydroxytoluene => 2-Hydroxy-6-keto-2,4-heptadienoate. 2,3-Dihydroxytoluene + Oxygen <=> 2-Hydroxy-6-keto-2,4-heptadienoate (R04089, EC 1.13.11.2). Catalysed by catechol 2,3-dioxygenase: Bcep18194_B1182, Bcep18194_B2964.
Toluene => o-Cresol. Toluene + Oxygen + NADH + H+ <=> o-Cresol + NAD+ + H2O (R03560, EC 1.14.13.243). Catalysed by phenol/toluene 2-monooxygenase (NADH) P3/A3: Bcep18194_B2968; phenol/toluene 2-monooxygenase (NADH) P1/A1: Bcep18194_B2970; phenol/toluene 2-monooxygenase (NADH) P2/A2: Bcep18194_B2969; phenol/toluene 2-monooxygenase (NADH) P4/A4: Bcep18194_B2967; phenol/toluene 2-monooxygenase (NADH) P5/A5: Bcep18194_B2966; phenol/toluene 2-monooxygenase (NADH) P0/A0: Bcep18194_B2971.
o-Cresol => 2,3-Dihydroxytoluene. o-Cresol + Oxygen + NADH + H+ <=> 2,3-Dihydroxytoluene + NAD+ + H2O (R03608, EC 1.14.13.243). Catalysed by phenol/toluene 2-monooxygenase (NADH) P3/A3: Bcep18194_B2968; phenol/toluene 2-monooxygenase (NADH) P1/A1: Bcep18194_B2970; phenol/toluene 2-monooxygenase (NADH) P2/A2: Bcep18194_B2969; phenol/toluene 2-monooxygenase (NADH) P4/A4: Bcep18194_B2967; phenol/toluene 2-monooxygenase (NADH) P5/A5: Bcep18194_B2966; phenol/toluene 2-monooxygenase (NADH) P0/A0: Bcep18194_B2971.
3-Hydroxybenzaldehyde => 3-Hydroxybenzoate. 3-Hydroxybenzaldehyde + NAD+ + H2O <=> 3-Hydroxybenzoate + NADH + H+ (R07667, EC 1.2.1.28). Catalysed by benzaldehyde dehydrogenase (NAD): Bcep18194_A4913, Bcep18194_A5913.
Phenol => 4-Hydroxybenzoate. 4-Hydroxybenzoate <=> Phenol + CO2 (R01238, EC 4.1.1.61). Catalysed by flavin prenyltransferase: Bcep18194_A3594, Bcep18194_B0635.
Cyclohexanone => epsilon-Caprolactone. Cyclohexanone + Oxygen + NADPH + H+ <=> epsilon-Caprolactone + NADP+ + H2O (R02231, EC 1.14.13.22). Catalysed by cyclohexanone monooxygenase: Bcep18194_C7142.
epsilon-Caprolactone => 6-Hydroxyhexanoic acid. epsilon-Caprolactone + H2O <=> 6-Hydroxyhexanoic acid (R03751, EC 3.1.1.83). Catalysed by epsilon-lactone hydrolase: Bcep18194_A6075, Bcep18194_B1479.
4-Hydroxyphenylacetate => 3,4-Dihydroxyphenylacetate. 4-Hydroxyphenylacetate + Oxygen + NADH + H+ <=> 3,4-Dihydroxyphenylacetate + NAD+ + H2O (R02698, EC 1.14.14.9). Catalysed by 4-hydroxyphenylacetate 3-monooxygenase: Bcep18194_B2410; flavin reductase (NADH): Bcep18194_B2506.
3,4-Dihydroxy-9,10-secoandrosta-1,3,5(10)-triene-9,17-dione => 3-Hydroxy-5,9,17-trioxo-4,5:9,10-disecoandrosta-1(10),2-dien-4-oate. 3,4-Dihydroxy-9,10-secoandrosta-1,3,5(10)-triene-9,17-dione + Oxygen <=> 3-Hydroxy-5,9,17-trioxo-4,5:9,10-disecoandrosta-1(10),2-dien-4-oate (R04597, EC 1.13.11.25). Catalysed by 3,4-dihydroxy-9,10-secoandrosta-1,3,5(10)-triene-9,17-dione 4,5-dioxygenase: Bcep18194_B1431.
3-Hydroxy-5,9,17-trioxo-4,5:9,10-disecoandrosta-1(10),2-dien-4-oate => 3-[(3aS,4S,7aS)-7a-Methyl-1,5-dioxo-octahydro-1H-inden-4-yl]propanoate. 3-Hydroxy-5,9,17-trioxo-4,5:9,10-disecoandrosta-1(10),2-dien-4-oate + H2O <=> 3-[(3aS,4S,7aS)-7a-Methyl-1,5-dioxo-octahydro-1H-inden-4-yl]propanoate + (2Z,4Z)-2-Hydroxyhexa-2,4-dienoate (R09883, EC 3.7.1.17). Catalysed by 4,5:9,10-diseco-3-hydroxy-5,9,17-trioxoandrosta-1(10),2-diene-4-oate hydrolase: Bcep18194_B1463.
3-Vinylcatechol => 2-Hydroxy-6-oxoocta-2,4,7-trienoate. 3-Vinylcatechol + Oxygen <=> 2-Hydroxy-6-oxoocta-2,4,7-trienoate (R05404, EC 1.13.11.2). Catalysed by catechol 2,3-dioxygenase: Bcep18194_B1182, Bcep18194_B2964.
2-Hydroxy-6-oxoocta-2,4,7-trienoate => Acrylic acid + 2-Hydroxy-2,4-pentadienoate. 2-Hydroxy-6-oxoocta-2,4,7-trienoate + H2O <=> 2-Hydroxy-2,4-pentadienoate + Acrylic acid (R05362, EC 3.7.1.9). Catalysed by 2-hydroxymuconate-semialdehyde hydrolase: Bcep18194_B1183, Bcep18194_B2956.
2-Chloromaleylacetate => 2-Maleylacetate. 2-Chloromaleylacetate + NADH <=> 2-Maleylacetate + NAD+ + Cl- (R05355, EC 1.3.1.32). Catalysed by maleylacetate reductase: Bcep18194_A4484, Bcep18194_B2737.
(4R,7R)-4-Isopropenyl-7-methyl-2-oxo-oxepanone => (3R)-6-Hydroxy-3-isopropenyl-heptanoate. (4R,7R)-4-Isopropenyl-7-methyl-2-oxo-oxepanone + H2O <=> (3R)-6-Hydroxy-3-isopropenyl-heptanoate (R06390, EC 3.1.1.83). Catalysed by epsilon-lactone hydrolase: Bcep18194_A6075, Bcep18194_B1479.
3-(3-Hydroxyphenyl)propanoic acid => 3-(2,3-Dihydroxyphenyl)propanoate. 3-(3-Hydroxyphenyl)propanoic acid + Oxygen + NADH + H+ <=> 3-(2,3-Dihydroxyphenyl)propanoate + H2O + NAD+ (R06786, EC 1.14.13.127). Catalysed by 3-(3-hydroxy-phenyl)propionate hydroxylase: Bcep18194_A3910, Bcep18194_A4123, Bcep18194_A4483.
Phenylpropanoate => cis-3-(Carboxy-ethyl)-3,5-cyclo-hexadiene-1,2-diol. Phenylpropanoate + Oxygen + NADH + H+ <=> cis-3-(Carboxy-ethyl)-3,5-cyclo-hexadiene-1,2-diol + NAD+ (R06782, EC 1.14.12.19). Catalysed by 3-phenylpropionate/trans-cinnamate dioxygenase ferredoxin reductase component: Bcep18194_A6008, Bcep18194_B1115; 3-phenylpropionate/trans-cinnamate dioxygenase ferredoxin component: Bcep18194_A6009, Bcep18194_B1103.
1-Hydroxymethylnaphthalene => 1-Naphthaldehyde. 1-Hydroxymethylnaphthalene + NAD+ <=> 1-Naphthaldehyde + NADH + H+ (R06917, EC 1.1.1.1). Catalysed by S-(hydroxymethyl)glutathione dehydrogenase / alcohol dehydrogenase: Bcep18194_A5935.
(2-Naphthyl)methanol => 2-Naphthaldehyde. (2-Naphthyl)methanol + NAD+ <=> 2-Naphthaldehyde + NADH + H+ (R06927, EC 1.1.1.1). Catalysed by S-(hydroxymethyl)glutathione dehydrogenase / alcohol dehydrogenase: Bcep18194_A5935.
2-Bromomaleylacetate => 2-Maleylacetate. 2-Bromomaleylacetate + NADH + H+ <=> 2-Maleylacetate + NAD+ + Bromide (R07781, EC 1.3.1.32). Catalysed by maleylacetate reductase: Bcep18194_A4484, Bcep18194_B2737.
2-Fluorobenzoate => 6-Fluorocyclohexadiene-cis,cis-1,2-diol-1-carboxylate. 2-Fluorobenzoate + NADH + H+ + Oxygen <=> 6-Fluorocyclohexadiene-cis,cis-1,2-diol-1-carboxylate + NAD+ (R08101, EC 1.14.12.10). Catalysed by benzoate/toluate 1,2-dioxygenase subunit alpha: Bcep18194_C7046; benzoate/toluate 1,2-dioxygenase subunit beta: Bcep18194_C7047; benzoate/toluate 1,2-dioxygenase reductase component: Bcep18194_C7048.
3-Fluorobenzoate => 5-Fluorocyclohexadiene-cis,cis-1,2-diol-1-carboxylate. 3-Fluorobenzoate + NADH + H+ + Oxygen <=> 5-Fluorocyclohexadiene-cis,cis-1,2-diol-1-carboxylate + NAD+ (R08109, EC 1.14.12.10). Catalysed by benzoate/toluate 1,2-dioxygenase subunit alpha: Bcep18194_C7046; benzoate/toluate 1,2-dioxygenase subunit beta: Bcep18194_C7047; benzoate/toluate 1,2-dioxygenase reductase component: Bcep18194_C7048.
5-Fluorocyclohexadiene-cis,cis-1,2-diol-1-carboxylate => 4-Fluorocatechol. 5-Fluorocyclohexadiene-cis,cis-1,2-diol-1-carboxylate + NAD+ <=> 4-Fluorocatechol + NADH + CO2 + H+ (R08112, EC 1.3.1.25). Catalysed by dihydroxycyclohexadiene carboxylate dehydrogenase: Bcep18194_C7049.
4-Fluorobenzoate => 4-Fluorocyclohexadiene-cis,cis-1,2-diol-1-carboxylate. 4-Fluorobenzoate + NADH + H+ + Oxygen <=> 4-Fluorocyclohexadiene-cis,cis-1,2-diol-1-carboxylate + NAD+ (R08110, EC 1.14.12.10). Catalysed by benzoate/toluate 1,2-dioxygenase subunit alpha: Bcep18194_C7046; benzoate/toluate 1,2-dioxygenase subunit beta: Bcep18194_C7047; benzoate/toluate 1,2-dioxygenase reductase component: Bcep18194_C7048.
4-Fluorocyclohexadiene-cis,cis-1,2-diol-1-carboxylate => 4-Fluorocatechol. 4-Fluorocyclohexadiene-cis,cis-1,2-diol-1-carboxylate + NAD+ <=> 4-Fluorocatechol + NADH + CO2 + H+ (R08113, EC 1.3.1.25). Catalysed by dihydroxycyclohexadiene carboxylate dehydrogenase: Bcep18194_C7049.

Modules complete in this genome:
Homoprotocatechuate degradation, homoprotocatechuate => 2-oxohept-3-enedioate (M00533)
Benzene degradation, benzene => catechol (M00548)
Benzoate degradation, benzoate => catechol / methylbenzoate => methylcatechol (M00551)
Catechol ortho-cleavage, catechol => 3-oxoadipate (M00568)
Catechol meta-cleavage, catechol => acetyl-CoA / 4-methylcatechol => propanoyl-CoA (M00569)
